One subsystem of Path2Models BMID000000142528, a genome-scale metabolic model of Streptococcus suis (strain JS14): 1 reaction and 4 genes.
The model assigns no subsystems; reactions are grouped by the KEGG pathway of their KEGG reaction, so a group may be only a fragment of its pathway. Arrows are two-way because the pipeline did not curate directions.

- H(+) + malonyl-CoA(5-) + ADP + phosphate <-> acetyl-CoA(4-) + ATP + bicarbonate in the intracellular. Acetyl-CoA:carbon-dioxide ligase (ADP-forming) (EC 6.4.1.2), encoded by SSUJS14_1756 or SSUJS14_1757 or SSUJS14_1758 or SSUJS14_1760.

Genes: SSUJS14_1756, SSUJS14_1757, SSUJS14_1758, SSUJS14_1760

Subsystem: Tetracycline biosynthesis